AGORA2 Klebsiella oxytoca E718: Glutathione metabolism
Organism: Klebsiella oxytoca E718
8 reactions and 14 genes.
Reactions are grouped by the subsystem they have in other AGORA2 strains.

- L-3-Cyanoalanine + L-glutamate + H+ <-> gamma-Glutamyl-beta-cyanoalanine + H2O in the cytoplasm. (5-Glutamyl)-peptide:amino-acid 5-glutamyltransferase (EC 2.3.2.2), encoded by A225_RS10865 or A225_RS26430.
- L-3-Cyanoalanine + L-glutamate + 2 H+ -> gamma-Glutamyl-3-aminopropiononitrile + CO2 + H2O in the cytoplasm. (5-Glutamyl)-peptide:amino-acid 5-glutamyltransferase (EC 2.3.2.2), encoded by A225_RS26430 or A225_RS10865.
- L-cysteinylglycine + H2O -> L-cysteine + Glycine in the cytoplasm. Alanyl Aminopeptidase (Cys-Gly) (EC 3.4.11.1, 3.4.11.2, 3.4.11.23, 3.4.13.-, 3.4.13.18), encoded by A225_RS04875 or A225_RS02635 or A225_RS15140 or A225_RS10200 or A225_RS05210 or A225_RS09200 or A225_RS21460 or A225_RS09200.
- ATP + L-cysteine + L-glutamate -> ADP + gamma-L-Glutamyl-L-cysteine + H+ + phosphate in the cytoplasm. Gamma-Glutamylcysteine Synthetase (EC 6.3.2.2), encoded by A225_RS22255.
- ATP + gamma-L-Glutamyl-L-cysteine + Glycine -> ADP + Reduced glutathione + H+ + phosphate in the cytoplasm. Glutathione Synthetase (EC 6.3.2.3), encoded by A225_RS24305.
- 2 Reduced glutathione + Hydrogen peroxide -> Oxidized glutathione + 2 H2O in the cytoplasm. Glutathione Peroxidase (EC 1.11.1.9), encoded by A225_RS15975 or A225_RS16970.
- 2 Reduced glutathione + NADP+ <-> Oxidized glutathione + H+ + NADPH in the cytoplasm. glutathione disulfide reductase (EC 1.8.1.7), encoded by A225_RS26920.
- L-cysteinylglycine + L-glutamate -> Reduced glutathione + H2O in the cytoplasm. Gamma-glutamyltransferase (EC 2.3.2.2), encoded by A225_RS10865 or A225_RS26430.